Path2Models BMID000000140387: Caprolactam degradation
Organism: Sideroxydans lithotrophicus (strain ES-1)
1 reaction and 1 gene.
The model assigns no subsystems; reactions are grouped by the KEGG pathway of their KEGG reaction, so a group may be only a fragment of its pathway. Arrows are two-way because the pipeline did not curate directions.

- H(+) + NADH(2-) + 3-oxoadipyl-CoA(5-) ⇌ 3-hydroxyadipyl-CoA + NAD(+) in the intracellular. (S)-3-hydroxyacyl-CoA:NAD+ oxidoreductase (EC 1.1.1.157, 1.1.1.35), encoded by MetaCyc_GH9F_1895_MONOMER.